Ether lipid metabolism in Neisseria sicca
Subsystem of 490.6 (emmamglass/PATHGENN), a genome-scale metabolic model of Neisseria sicca. It holds 3 reactions and 3 genes.
The model file names no subsystems; reactions are grouped by the subsystem or pathway that their identifiers have in BiGG, VMH, KEGG or MetaCyc, so a group may be only a fragment of its pathway.
Identifiers like nsi:A6J88_01045 are KEGG genes, often of other species, which seem to stand in for this genome's matching genes.

- 1-Radyl-2-acyl-sn-glycero-3-phosphocholine + H2O ⇌ Carboxylic acid + 1-Alkyl-sn-glycero-3-phosphocholine + H+ in the cytosol. Plasmanylcholine 2-acylhydrolase (EC 3.1.1.4), encoded by nsi:A6J88_01045.
- Plasmenylethanolamine + H2O ⇌ 1-Alkenylglycerophosphoethanolamine + Carboxylic acid + H+ in the cytosol. Plasmenylethanolamine 2-acylhydrolase (EC 3.1.1.4), encoded by nsi:A6J88_01045.
- H2O + Plasmenylethanolamine ⇌ Aminoethanol + 2-Acyl-1-(1-alkenyl)-sn-glycero-3-phosphate + H+ in the cytosol. R07385 (EC 3.1.4.4), encoded by sur:STAUR_1157 or prb:X636_23710.